AGORA 1.03 Lactobacillus reuteri SD2112, ATCC 55730: Glycolysis/gluconeogenesis
Organism: Lactobacillus reuteri SD2112, ATCC 55730
22 reactions and 28 genes.

1. alcohol dehydrogenase (ethanol), EC 1.1.1.1, 1.1.1.71
   ethanol + NAD+ <-> acetaldehyde + H+ + NADH  (cytosol)
   Genes: 491077.3.peg.669 or 491077.3.peg.989

2. Enolase, EC 4.2.1.11
   D-Glycerate 2-phosphate <-> H2O + Phosphoenolpyruvate  (cytosol)
   Genes: 491077.3.peg.1059

3. Pyruvate Kinase, EC 2.7.1.40
   ADP + H+ + Phosphoenolpyruvate -> ATP + pyruvate  (cytosol)
   Genes: 491077.3.peg.767

4. L-Lactate Dehydrogenase, EC 1.1.1.27
   (S)-lactate + NAD+ <-> H+ + NADH + pyruvate  (cytosol)
   Genes: (491077.3.peg.1189 and 491077.3.peg.1820) or 491077.3.peg.1373 or 491077.3.peg.1541 or 491077.3.peg.439 or 491077.3.peg.488 or 491077.3.peg.733

5. pyruvate dehydrogenase (lipoamide), EC 1.2.4.1
   H+ + lipoamide + pyruvate -> S-Acetyldihydrolipoamide + CO2  (cytosol)

6. pyruvate dehydrogenase (dihydrolipoamide) reversible, EC 2.3.1.12, 2.3.1.168
   S-Acetyldihydrolipoamide + CoA <-> Acetyl-CoA + dihydrolipoamide  (cytosol)
   Genes: 491077.3.peg.829

7. pyruvate dehydrogenase (dihydrolipoamide dehydrogenase)
   dihydrolipoamide + NAD+ -> H+ + lipoamide + NADH  (cytosol)
   Genes: 491077.3.peg.1168 or 491077.3.peg.830

8. phosphoenolpyruvate synthase, EC 2.7.9.2
   ATP + H2O + pyruvate -> AMP + 2 H+ + Phosphoenolpyruvate + phosphate  (cytosol)
   Genes: 491077.3.peg.1089

9. aldose 1-epimerase (glucose), reversible
   beta D-glucose <-> D-glucose  (cytosol)
   Genes: 491077.3.peg.1552

10. Hexokinase (D-Glucose:ATP), EC 2.7.1.1, 2.7.1.2
   ATP + D-glucose -> ADP + D-Glucose 6-phosphate + H+  (cytosol)
   Genes: 491077.3.peg.1268

11. alpha-D-Glucose 6-phosphate ketol-isomerase, EC 5.1.3.15, 5.3.1.9
   D-Glucose 6-phosphate <-> beta-D-glucose 6-phosphate  (cytosol)
   Genes: 491077.3.peg.891

12. beta-D-Glucose 6-phosphate ketol-isomerase, EC 5.3.1.9
   beta-D-glucose 6-phosphate <-> D-Fructose 6-phosphate  (cytosol)
   Genes: 491077.3.peg.891

13. Phosphofructokinase, EC 2.7.1.11
   ATP + D-Fructose 6-phosphate -> ADP + D-Fructose 1,6-bisphosphate + H+  (cytosol)

14. Fructose-Bisphosphate Aldolase, EC 4.1.2.13
   D-Fructose 1,6-bisphosphate <-> Dihydroxyacetone phosphate + Glyceraldehyde 3-phosphate  (cytosol)
   Genes: 491077.3.peg.1092

15. Triose-Phosphate Isomerase, EC 5.3.1.1
   Dihydroxyacetone phosphate <-> Glyceraldehyde 3-phosphate  (cytosol)
   Genes: 491077.3.peg.1058 or 491077.3.peg.1091

16. Glyceraldehyde-3-Phosphate Dehydrogenase, EC 1.2.1.12, 1.2.1.59
   Glyceraldehyde 3-phosphate + NAD+ + phosphate <-> 3-Phospho-D-glyceroyl phosphate + H+ + NADH  (cytosol)
   Genes: 491077.3.peg.1056

17. Phosphoglycerate Kinase, EC 2.7.2.3
   3-Phospho-D-glycerate + ATP <-> 3-Phospho-D-glyceroyl phosphate + ADP  (cytosol)
   Genes: 491077.3.peg.1057

18. Glucose-6-Phosphate Isomerase, EC 5.3.1.9
   D-Glucose 6-phosphate <-> D-Fructose 6-phosphate  (cytosol)
   Genes: 491077.3.peg.891

19. phosphoglucomutase
   beta D-Glucose 1-phosphate <-> beta-D-glucose 6-phosphate  (cytosol)
   Genes: 491077.3.peg.313 or 491077.3.peg.388

20. Phosphoglucomutase, EC 5.4.2.2, 5.4.2.5, 5.4.2.8
   D-Glucose 1-phosphate <-> D-Glucose 6-phosphate  (cytosol)

21. ATPD-glucose 6-phosphotransferase
   ATP + beta D-glucose -> ADP + beta-D-glucose 6-phosphate + H+  (cytosol)
   Genes: 491077.3.peg.1268

22. Phosphoglycerate Mutase, EC 5.4.2.1, 5.4.2.11, 5.4.2.12
   D-Glycerate 2-phosphate <-> 3-Phospho-D-glycerate  (cytosol)
   Genes: 491077.3.peg.1845 or 491077.3.peg.414 or 491077.3.peg.959